2025-01-08_Scott_draft-model-from-KBase_PHB_Michelle (C-CoMP-STC/GEM-mit1002): Starch and sucrose metabolism
Organism: an organism or community that the file does not name
3 reactions and 2 genes.
The model file names no subsystems; reactions are grouped by the subsystem or pathway that their identifiers have in BiGG, VMH, KEGG or MetaCyc, so a group may be only a fragment of its pathway.

reaction | equation | compartment | EC | gene rule | PMID
rxn00007_c0: alpha,alpha-Trehalose glucohydrolase | H2O + TRHL <-> 2 D-Glucose | cytosol | 3.2.1.28 | 340_gene | -
rxn00577_c0: sucrose:phosphate alpha-D-glucosyltransferase | Phosphate + Sucrose <-> D-Fructose + Glucose-1-phosphate | cytosol | 2.4.1.7 | 2422_gene | -
rxn01967_c0: beta-D-Glucose 1-phosphate 1,6-phosphomutase | beta-D-Glucose 1-phosphate -> beta-D-Glucose 6-phosphate | cytosol | 5.4.2.6 | - | -